One subsystem of SRR9206183.asm1 (Gibbons-Lab/2021_microbiome_course_data), a genome-scale metabolic model of an organism or community that the file does not name: 3 reactions and 5 genes.
The model file names no subsystems; reactions are grouped by the subsystem or pathway that their identifiers have in BiGG, VMH, KEGG or MetaCyc, so a group may be only a fragment of its pathway.

- 4 Hydroxy 2 oxoglutarate ⇌ Glyoxylate + Pyruvate in the cytosol. 2-dehydro-3-deoxy-phosphogluconate aldolase (EC 4.1.3.16, 4.1.3.42), encoded by k141_130_30.
- Glyoxylate + H2O + NAD+ → 2 H+ + NADH + Oxalate in the cytosol. Glyoxylate oxidase, encoded by k141_49_79.
- (R)-3-Hydroxybutyryl-CoA ⇌ Crotonoyl-CoA + H2O in the cytosol. (3R)-3-Hydroxybutanoyl-CoA hydro-lyase (EC 4.2.1.55), encoded by k141_121_58 or k141_147_22 or k141_153_243.

Subsystem: Glyoxylate and dicarboxylate metabolism